Alanine, aspartate and glutamate metabolism in Chlamydia trachomatis L1/224
Subsystem of Path2Models BMID000000142792, a genome-scale metabolic model of Chlamydia trachomatis L1/224. It holds 4 reactions and 3 genes.
The model assigns no subsystems; reactions are grouped by the KEGG pathway of their KEGG reaction, so a group may be only a fragment of its pathway. Arrows are two-way because the pipeline did not curate directions.

1. L-glutamine:D-fructose-6-phosphate isomerase (deaminating) (MNXR37162_i), EC 2.6.1.16
   L-glutamine zwitterion + beta-D-fructofuranose 6-phosphate(2-) <-> 2-ammonio-2-deoxy-D-glucopyranose 6-phosphate(1-) + L-glutamate  (intracellular)
   Genes: L1224_00869 or MetaCyc_GJU4_869_MONOMER

2. L-Aspartate:2-oxoglutarate aminotransferase (MNXR32641_i), EC 2.6.1.1
   oxaloacetate + L-glutamate <-> 2-oxoglutarate + L-aspartate(1-)  (intracellular)
   Genes: MetaCyc_GJU4_672_MONOMER

3. IMP:L-aspartate ligase (GDP-forming) (MNXR54990_i), EC 6.3.4.4
   H(+) + IMP(2-) + L-aspartate(1-) + GTP <-> 2 H(+) + GDP(2-) + N(6)-(1,2-dicarboxylatoethyl)-AMP(4-) + phosphate  (intracellular)

4. N6-(1,2-dicarboxyethyl)AMP AMP-lyase (fumarate-forming) (MNXR514_i), EC 4.3.2.2
   AMP + fumarate(2-) <-> N(6)-(1,2-dicarboxylatoethyl)-AMP(4-)  (intracellular)